Drug metabolism - other enzymes in Gardnerella vaginalis
Subsystem of 2702.168 (emmamglass/ProbioticsAndWomensHealth), a genome-scale metabolic model of Gardnerella vaginalis. It holds 6 reactions and 5 genes.
The model file names no subsystems; reactions are grouped by the subsystem or pathway that their identifiers have in BiGG, VMH, KEGG or MetaCyc, so a group may be only a fragment of its pathway.
Gene identifiers with a prefix, such as psyt:DSAG12_03462, appear to be sequence matches in KEGG and can belong to other species.

- Ribose 1-phosphate + 5-FU -> 5-Fluorouridine + Phosphate in the cytosol. 5-fluorouridine:phosphate alpha-D-ribosyltransferase (EC 2.4.2.3), encoded by psyt:DSAG12_03462.
- 6-Methylmercaptopurine + PRPP <-> 6-Methylthioinosine-5'-monophosphate + PPi + H+ in the cytosol. 6-Methylthiopurine 5'-Monophosphate Ribonucleotide:Diphosphate Phospho-D-Ribosyltransferase (EC 2.4.2.8), encoded by gvg:HMPREF0421_20441.
- Mercaptopurine + PRPP <-> 6-Thioinosine 5'-monophosphate + PPi + H+ in the cytosol. 6-Thioinosine 5'-Monophosphate:Diphosphate Phospho-D-Ribosyltransferase (EC 2.4.2.8), encoded by gvg:HMPREF0421_20441.
- 6-Thioinosine 5'-monophosphate + H2O + NAD <-> 6-Thioxanthine 5'-monophosphate + NADH + H+ in the cytosol. 6-thioinosine 5'-monophosphate:NAD+ oxidoreductase (EC 1.1.1.205), encoded by gvh:HMPREF9231_0768 or gvg:HMPREF0421_20943.
- H2O + ATP + L-Glutamine + 6-Thioxanthine 5'-monophosphate <-> 6-Thioguanosine monophosphate + PPi + AMP + L-Glutamate + 3 H+ in the cytosol. 6-Thioxanthine 5'-Monophosphate:L-Glutamine Amido-Ligase (Amp-Forming) (EC 6.3.5.2), encoded by gvh:HMPREF9231_0973.
- Thioguanine + PRPP <-> 6-Thioguanosine monophosphate + PPi + H+ in the cytosol. 6-Thioguanosine Monophosphate:Diphosphate Phospho-D-Ribosyltransferase (EC 2.4.2.8), encoded by gvg:HMPREF0421_20441.

Genes: gvh:HMPREF9231_0768, gvg:HMPREF0421_20943, psyt:DSAG12_03462, gvg:HMPREF0421_20441, gvh:HMPREF9231_0973